One subsystem of 66370.0 (lanl/friendlyNets), a genome-scale metabolic model of Streptomyces flaveus: 10 reactions and 18 genes.
The model file names no subsystems; reactions are grouped by the subsystem or pathway that their identifiers have in BiGG, VMH, KEGG or MetaCyc, so a group may be only a fragment of its pathway.

- NAD + Glycerate ⇌ Tartronate semialdehyde + NADH + H+ in the cytosol. (R)-Glycerate:NAD+ oxidoreductase (EC 1.1.1.60), encoded by GGK76544.1 or GGK80612.1 or GGK80624.1.
- Hydroxypyruvate ⇌ Tartronate semialdehyde in the cytosol. hydroxypyruvate aldose-ketose-isomerase (EC 5.3.1.22), encoded by GGK76537.1 or GGK62709.1.
- NADP + Glycerate ⇌ NADPH + H+ + Tartronate semialdehyde in the cytosol. (R)-Glycerate:NADP+ oxidoreductase (EC 1.1.1.60), encoded by GGK76544.1 or GGK80612.1 or GGK80624.1.
- 2 H2O + O2 → 2 H2O2 in the cytosol. hydrogen-peroxide:hydrogen-peroxide oxidoreductase (EC 1.11.1.21, 1.11.1.6), encoded by GGK78222.1 or GGL17029.1.
- 4-Hydroxy-2-oxoglutarate ⇌ Pyruvate + Glyoxalate in the cytosol. 4-hydroxy-2-oxoglutarate glyoxylate-lyase (pyruvate-forming) (EC 4.1.3.16, 4.1.3.42), encoded by (GGK54811.1 or GGL04030.1) and (GGK54811.1 or GGL04030.1).
- 2 Glyoxalate + H+ → CO2 + Tartronate semialdehyde in the cytosol. glyoxylate carboxy-lyase (dimerizing; tartronate-semialdehyde-forming) (EC 4.1.1.47), encoded by GGK76558.1.
- H2O + 10-Formyltetrahydrofolate → Formate + H+ + Tetrahydrofolate in the cytosol. 10-Formyltetrahydrofolate amidohydrolase (EC 3.5.1.10), encoded by GGK46676.1 or GGL01734.1 or GGK72609.1.
- NAD + Formate → NADH + CO2 in the cytosol. Formate:NAD+ oxidoreductase (EC 1.17.1.9, 1.2.1.2), encoded by GGK57951.1 or GGL10321.1 or GGL10326.1.
- 2-Phosphoglycolate + H2O → Phosphate + Glycolate in the cytosol. 2-Phosphoglycolate phosphohydrolase (EC 3.1.3.18), encoded by GGL11069.1.
- Glycolate + O2 → H2O2 + Glyoxalate in the cytosol. Glycolate:oxygen 2-oxidoreductase (EC 1.1.3.15), encoded by GGK84540.1.

Subsystem: Glyoxylate and dicarboxylate metabolism